One subsystem of EMBL GEMs Eubacterium pyruvativorans i6, a genome-scale metabolic model of Eubacterium pyruvativorans i6: 4 reactions and 1 gene.
The model file names no subsystems; reactions are grouped by the subsystem or pathway that their identifiers have in BiGG, VMH, KEGG or MetaCyc, so a group may be only a fragment of its pathway.

1. 4 hydroxyphenylacetate 3 monooxygenase nadh, EC 1.14.14.9
   H+ + NADH + O2 + 4-Hydroxyphenylacetate => H2O + NAD+ + 3-4-Dihydroxyphenylacetate  (cytosol)
   Genes: thiM

2. 3 4 dihydroxyphenylacetate 2 3 dioxygenase, EC 1.13.11.15
   O2 + 3-4-Dihydroxyphenylacetate => H+ + 2-Hydroxy-5-carboxymethylmuconate-Semialdehyde  (cytosol)

3. 4 carboxy 2 hydroxymuconate 6 semialdehyde dehydrogenase, EC 1.2.1.60
   H2O + NAD+ + 2-Hydroxy-5-carboxymethylmuconate-Semialdehyde => 2 H+ + NADH + 5-Carboxymethyl-2-hydroxymuconate  (cytosol)

4. 5 carboxy 2 oxohept 3 enedioate decarboxylation
   H+ + 5-Carboxy-2-oxohept-3-enedioate => CO2 + 2-Hydroxyhepta-2-4-dienedioate  (cytosol)

Subsystem: 4 hydroxyphenylacetate catabolism